Path2Models BMID000000141324: Lysine biosynthesis
Organism: Salmonella paratyphi A (strain AKU_12601)
16 reactions and 26 genes.
The model assigns no subsystems; reactions are grouped by the KEGG pathway of their KEGG reaction, so a group may be only a fragment of its pathway. Arrows are two-way because the pipeline did not curate directions.

reaction | equation | compartment | EC | gene rule | PMID
MNXR861_i: ATP:L-aspartate 4-phosphotransferase | ATP + L-aspartate(1-) ⇌ 4-phosphonato-L-aspartic acid(2-) + ADP | intracellular | 2.7.2.4 | SSPA0002 or SSPA3671 or SSPA3746 or MetaCyc_GH9O_1_MONOMER or MetaCyc_GH9O_5072_MONOMER or MetaCyc_GH9O_5187_MONOMER | -
MNXR832_i: L-Aspartate-4-semialdehyde:NADP+ oxidoreductase (phosphorylating) | H(+) + 4-phosphonato-L-aspartic acid(2-) + NADPH ⇌ L-aspartate 4-semialdehyde + NADP(+) + phosphate | intracellular | 1.2.1.11 | SSPA3165 or MetaCyc_GH9O_4384_MONOMER | -
MNXR3044_i: L-Homoserine:NAD+ oxidoreductase | H(+) + NADH(2-) + L-aspartate 4-semialdehyde ⇌ L-homoserine zwitterion + NAD(+) | intracellular | 1.1.1.3 | SSPA0002 or SSPA3671 | -
MNXR3045_i: L-homoserine:NADP+ oxidoreductase | H(+) + L-aspartate 4-semialdehyde + NADPH ⇌ L-homoserine zwitterion + NADP(+) | intracellular | 1.1.1.3 | SSPA0002 or SSPA3671 or MetaCyc_GH9O_1_MONOMER or MetaCyc_GH9O_5072_MONOMER | -
MNXR1556_i: 2,3,4,5-Tetrahydrodipicolinate:NADP+ oxidoreductase | H(+) + NADPH + (S)-2,3-dihydrodipicolinate ⇌ (S)-2,3,4,5-tetrahydrodipicolinate(2-) + NADP(+) | intracellular | 1.3.1.26 | SSPA0062 | -
MNXR15595_i: 2,3,4,5-Tetrahydrodipicolinate:NAD+ oxidoreductase | H(+) + NADH(2-) + (S)-2,3-dihydrodipicolinate ⇌ (S)-2,3,4,5-tetrahydrodipicolinate(2-) + NAD(+) | intracellular | 1.3.1.26 | SSPA0062 | -
MNXR5036_i: Succinyl-CoA:2,3,4,5-tetrahydropyridine-2,6-dicarboxylate N-succinyltransferase | H2O + (S)-2,3,4,5-tetrahydrodipicolinate(2-) + succinyl-CoA(5-) ⇌ CoA + L-2-succinylamino-6-oxoheptanedioate(3-) | intracellular | 2.3.1.117 | SSPA0212 | -
MNXR32377_i: N-Succinyl-L-2,6-diaminoheptanedioate:2-oxoglutarate amino-transferase | L-2-succinylamino-6-oxoheptanedioate(3-) + L-glutamate ⇌ N-(3-carboxylatopropionyl)-LL-2,6-diaminopimelate(2-) + 2-oxoglutarate | intracellular | 2.6.1.17 | SSPA3112 or MetaCyc_GH9O_4303_MONOMER | -
MNXR4792_i: N-Succinyl-LL-2,6-diaminoheptanedioate amidohydrolase | succinate(2-) + (2S,6S)-2,6-diaminopimelic acid dizwitterion ⇌ N-(3-carboxylatopropionyl)-LL-2,6-diaminopimelate(2-) + H2O | intracellular | 3.5.1.18 | SSPA0361 or MetaCyc_GH9O_464_MONOMER | -
MNXR15641_i: R04336 | H(+) + H2O + (S)-2,3,4,5-tetrahydrodipicolinate(2-) ⇌ (S)-2-amino-6-oxopimelate | intracellular | 3.5.99.- | - | -
MNXR61396_i: L-aspartate-4-semialdehyde hydro-lyase [adding pyruvate and cyclizing; (2S,4S)-4-hydroxy-2,3,4,5-tetrahydrodipicolinate-forming] | pyruvate + L-aspartate 4-semialdehyde ⇌ H(+) + H2O + (4S)-4-hydroxy-2,3,4,5-tetrahydro-(2S)-dipicolinate | intracellular | 4.3.3.-, 4.3.3.7 | SSPA0355 or MetaCyc_GH9O_458_MONOMER | -
MNXR5251_i: UDP-N-acetylmuramoyl-L-alanyl-D-glutamyl-meso-2,6-diaminoheptanedioate:D-alanyl-D-alanine ligase(ADP-forming) | H(+) + UDP-N-acetylmuramoyl-L-alanyl-D-glutamyl-6-carboxy-L-lysyl-D-alanyl-D-alanine + ADP + phosphate ⇌ UDP-N-acetylmuramoyl-L-alanyl-D-gamma-glutamyl-meso-2,6-diaminoheptanedioate(4-) + ATP + D-alanyl-D-alanine | intracellular | 6.3.2.10, 6.3.2.15 | SSPA0122 or MetaCyc_GH9O_157_MONOMER | -
MNXR5186_i: UDP-N-acetylmuramoyl-L-alanyl-D-glutamate:(L)-meso-2,6-diaminoheptanedioate gamma-ligase (ADP-forming) | H(+) + UDP-N-acetylmuramoyl-L-alanyl-D-gamma-glutamyl-meso-2,6-diaminoheptanedioate(4-) + ADP + phosphate ⇌ ATP + meso-2,6-diaminopimelic acid dizwitterion + UDP-N-acetylmuramoyl-L-alanyl-D-glutamate(4-) | intracellular | 6.3.2.13 | SSPA0121 or MetaCyc_GH9O_156_MONOMER | -
MNXR1432_i: LL-2,6-Diaminoheptanedioate 2-epimerase | (2S,6S)-2,6-diaminopimelic acid dizwitterion ⇌ meso-2,6-diaminopimelic acid dizwitterion | intracellular | 5.1.1.7 | SSPA3526 or MetaCyc_GH9O_4889_MONOMER | -
MNXR1430_i: meso-2,6-diaminoheptanedioate carboxy-lyase (L-lysine-forming) | H(+) + meso-2,6-diaminopimelic acid dizwitterion ⇌ CO(2) + L-lysinium(1+) | intracellular | 4.1.1.20 | SSPA0468 or SSPA2683 or MetaCyc_GH9O_3742_MONOMER | -
MNXR3441_i: 2-Hydroxybutane-1,2,4-tricarboxylate hydro-lyase | H2O + but-1-ene-1,2,4-tricarboxylate ⇌ (2R)-homocitrate | intracellular | 4.2.1.114, 4.2.1.36, 4.2.1.79 | SSPA1083 | -